One subsystem of bin56.mdl (vicru93/Community-scale-metabolic-modelling-in-AD), a genome-scale metabolic model of an organism or community that the file does not name: 10 reactions and 11 genes.
The model file names no subsystems; reactions are grouped by the subsystem or pathway that their identifiers have in BiGG, VMH, KEGG or MetaCyc, so a group may be only a fragment of its pathway.

1. Nicotinamide-D-ribonucleotide amidohydrolase, EC 3.5.1.42
   H2O + Nicotinamide ribonucleotide <-> NH3 + Nicotinate ribonucleotide  (cytosol)
   Genes: bin56.fa_assembly.RAST.CDS.1386

2. ATP:nicotinamide-nucleotide adenylyltransferase, EC 2.7.7.1, 2.7.7.18
   ATP + Nicotinate ribonucleotide <-> PPi + Deamido-NAD  (cytosol)
   Genes: bin56.fa_assembly.RAST.CDS.2751 and bin56.fa_assembly.RAST.CDS.2751_mRNA

3. Deamido-NAD+:L-glutamine amido-ligase (AMP-forming), EC 6.3.5.1
   H2O + ATP + L-Glutamine + Deamido-NAD -> NAD + PPi + AMP + L-Glutamate + 2 H+  (cytosol)
   Genes: bin56.fa_assembly.RAST.CDS.1956 and bin56.fa_assembly.RAST.CDS.2380

4. deamido-NAD+:ammonia ligase (AMP-forming), EC 6.3.1.5, 6.3.5.1
   ATP + NH3 + Deamido-NAD -> NAD + PPi + AMP + 2 H+  (cytosol)
   Genes: bin56.fa_assembly.RAST.CDS.1956 and bin56.fa_assembly.RAST.CDS.2380

5. Nicotinate D-ribonucleotide:diphosphate phosphoribosyltransferase, EC 2.4.2.11
   PPi + Nicotinate ribonucleotide <-> PRPP + Niacin  (cytosol)
   Genes: bin56.fa_assembly.RAST.CDS.901 and bin56.fa_assembly.RAST.CDS.901_mRNA

6. nicotinic acid mononucleotide pyrophosphorylase, EC 2.4.2.11, 6.3.4.21
   H2O + ATP + PRPP + Niacin -> ADP + Phosphate + PPi + H+ + Nicotinate ribonucleotide  (cytosol)
   Genes: bin56.fa_assembly.RAST.CDS.901 and bin56.fa_assembly.RAST.CDS.901_mRNA

7. Nicotinate D-ribonucleoside:orthophosphate ribosyltransferase, EC 2.4.2.1
   Phosphate + Nicotinate D-ribonucleoside <-> H+ + Niacin + Ribose 1-phosphate  (cytosol)
   Genes: bin56.fa_assembly.RAST.CDS.192 and bin56.fa_assembly.RAST.CDS.192_mRNA

8. N-Ribosylnicotinamide:orthophosphate ribosyltransferase, EC 2.4.2.1
   Phosphate + N-Ribosylnicotinamide <-> H+ + Nicotinamide + Ribose 1-phosphate  (cytosol)
   Genes: bin56.fa_assembly.RAST.CDS.192 and bin56.fa_assembly.RAST.CDS.192_mRNA

9. ATP:nicotinamide-nucleotide adenylyltransferase, EC 2.7.7.1, 2.7.7.18
   ATP + Nicotinamide ribonucleotide -> NAD + PPi  (cytosol)
   Genes: bin56.fa_assembly.RAST.CDS.2751 and bin56.fa_assembly.RAST.CDS.2751_mRNA

10. ATP:NAD+ 2'-phosphotransferase, EC 2.7.1.23
   ATP + NAD <-> NADP + ADP + H+  (cytosol)
   Genes: bin56.fa_assembly.RAST.CDS.1062_mRNA and bin56.fa_assembly.RAST.CDS.1062

Genes: bin56.fa_assembly.RAST.CDS.1956, bin56.fa_assembly.RAST.CDS.2380, bin56.fa_assembly.RAST.CDS.1386, bin56.fa_assembly.RAST.CDS.2751, bin56.fa_assembly.RAST.CDS.2751_mRNA, bin56.fa_assembly.RAST.CDS.192, bin56.fa_assembly.RAST.CDS.192_mRNA, bin56.fa_assembly.RAST.CDS.901, bin56.fa_assembly.RAST.CDS.901_mRNA, bin56.fa_assembly.RAST.CDS.1062_mRNA, bin56.fa_assembly.RAST.CDS.1062

Subsystem: Nicotinate and nicotinamide metabolism